P_distasonis (behzadk/ParaGEM): Tyrosine, Tryptophan, and Phenylalanine Metabolism
Organism: an organism or community that the file does not name
22 reactions and 22 genes.
The model file names no subsystems; reactions are grouped by the subsystem or pathway that their identifiers have in BiGG, VMH, KEGG or MetaCyc, so a group may be only a fragment of its pathway.

1. 3-deoxy-D-arabino-heptulosonate 7-phosphate synthetase (DDPA), EC 2.5.1.54
   D-Erythrose 4-phosphate + H2O + Phosphoenolpyruvate -> 2-Dehydro-3-deoxy-D-arabino-heptonate 7-phosphate + Phosphate  (cytosol)
   Genes: ABR43137_1

2. 3-dehydroquinate synthase (DHQS), EC 4.2.3.4
   2-Dehydro-3-deoxy-D-arabino-heptonate 7-phosphate -> 3-Dehydroquinate + Phosphate  (cytosol)
   Genes: ABR44261_1 or ABR44522_1

3. 3-dehydroquinate dehydratase, irreversible (DHQTi), EC 4.2.1.10
   3-Dehydroquinate -> 3-Dehydroshikimate + H2O  (cytosol)
   Genes: ABR45006_1

4. Shikimate dehydrogenase (SHK3Dr), EC 1.1.1.282
   3-Dehydroshikimate + H+ + Nicotinamide adenine dinucleotide phosphate - reduced <-> Nicotinamide adenine dinucleotide phosphate + Shikimate  (cytosol)
   Genes: ABR43724_1

5. Shikimate kinase (SHKK), EC 2.7.1.71
   ATP + Shikimate -> ADP + H+ + Shikimate 5-phosphate  (cytosol)
   Genes: ABR44522_1

6. 3-phosphoshikimate 1-carboxyvinyltransferase (PSCVT), EC 2.5.1.19
   Phosphoenolpyruvate + Shikimate 5-phosphate <-> 5-O-(1-Carboxyvinyl)-3-phosphoshikimate + Phosphate  (cytosol)
   Genes: ABR44852_1

7. Chorismate synthase (CHORS), EC 4.2.3.5
   5-O-(1-Carboxyvinyl)-3-phosphoshikimate -> Chorismate + Phosphate  (cytosol)
   Genes: ABR43813_1

8. Anthranilate synthase (ANS), EC 4.1.3.27
   Chorismate + L-Glutamine -> Anthranilate + L-Glutamate + H+ + Pyruvate  (cytosol)
   Genes: ABR42365_1 or ABR42367_1 or ABR45249_1 or (ABR42366_1 and ABR42367_1)

9. Anthranilate phosphoribosyltransferase (ANPRT), EC 2.4.2.18
   Anthranilate + 5-Phospho-alpha-D-ribose 1-diphosphate -> Diphosphate + N-(5-Phospho-D-ribosyl)anthranilate  (cytosol)
   Genes: ABR42365_1 or ABR42367_1

10. Phosphoribosylanthranilate isomerase (irreversible) (PRAIi), EC 5.3.1.24
   N-(5-Phospho-D-ribosyl)anthranilate -> 1-(2-Carboxyphenylamino)-1-deoxy-D-ribulose 5-phosphate  (cytosol)
   Genes: ABR42363_1

11. Indole-3-glycerol-phosphate synthase (IGPS), EC 4.1.1.48
   1-(2-Carboxyphenylamino)-1-deoxy-D-ribulose 5-phosphate + H+ -> C'-(3-Indolyl)-glycerol 3-phosphate + CO2 + H2O  (cytosol)
   Genes: ABR42364_1

12. Tryptophan synthase (indoleglycerol phosphate) (TRPS1), EC 4.2.1.20
   C'-(3-Indolyl)-glycerol 3-phosphate + L-Serine -> Glyceraldehyde 3-phosphate + H2O + L-Tryptophan  (cytosol)
   Genes: ABR42362_1 or (ABR42362_1 and ABR42368_1) or (ABR42362_1 and ABR44971_1)

13. Tryptophan synthase (indoleglycerol phosphate) (TRPS3), EC 4.2.1.20
   C'-(3-Indolyl)-glycerol 3-phosphate -> Glyceraldehyde 3-phosphate + Indole  (cytosol)
   Genes: ABR42362_1

14. Tryptophan synthase (indole) (TRPS2), EC 4.2.1.20
   Indole + L-Serine -> H2O + L-Tryptophan  (cytosol)
   Genes: ABR42368_1 or ABR44971_1

15. Phenylalanine transaminase (PHETA1), EC 2.6.1.9
   2-Oxoglutarate + L-Phenylalanine <-> L-Glutamate + Phenylpyruvate  (cytosol)
   Genes: ABR42106_1 or ABR43013_1 or ABR43136_1 or ABR45193_1

16. Tyrosine transaminase (TYRTA), EC 2.6.1.1, 2.6.1.5, 2.6.1.57
   2-Oxoglutarate + L-Tyrosine <-> 3-(4-Hydroxyphenyl)pyruvate + L-Glutamate  (cytosol)
   Genes: ABR42106_1 or ABR43136_1 or ABR45193_1

17. Indolepyruvate ferredoxin oxidoreductase (hydroxyphenylpyvurate) (IOR3b)
   3-(4-Hydroxyphenyl)pyruvate + Coenzyme A + Ferredoxin (oxidized form 4:2) <-> CO2 + H+ + 4 Hydroxyphenylacetyl CoA C29H42N7O18P3S + Ferredoxin (reduced form 4:2)  (cytosol)

18. Indolepyruvate ferredoxin oxidoreductase (phenylpyvurate) (IOR2b)
   Coenzyme A + Phenylpyruvate + Ferredoxin (oxidized form 4:2) <-> CO2 + H+ + Phenylacetyl-CoA + Ferredoxin (reduced form 4:2)  (cytosol)

19. Indolepyruvate ferredoxin oxidoreductase (IORb)
   Coenzyme A + Indolepyruvate + Ferredoxin (oxidized form 4:2) <-> CO2 + H+ + Ferredoxin (reduced form 4:2) + S-2-(indol-3-yl)acetyl-CoA  (cytosol)

20. Chorismate mutase (CHORM), EC 5.4.99.5
   Chorismate -> Prephenate  (cytosol)
   Genes: ABR43135_1 or ABR43137_1

21. Prephenate dehydrogenase (PPND), EC 1.3.1.12
   Nicotinamide adenine dinucleotide + Prephenate -> 3-(4-Hydroxyphenyl)pyruvate + CO2 + Nicotinamide adenine dinucleotide - reduced  (cytosol)
   Genes: ABR43138_1

22. Prephenate dehydratase (PPNDH), EC 4.2.1.91
   H+ + Prephenate -> CO2 + H2O + Phenylpyruvate  (cytosol)

Genes: ABR42365_1, ABR42367_1, ABR45249_1, ABR42366_1, ABR43135_1, ABR43137_1, ABR43813_1, ABR44261_1, ABR44522_1, ABR45006_1, ABR42364_1, ABR42106_1, ABR43013_1, ABR43136_1, ABR45193_1, ABR43138_1, ABR42363_1, ABR44852_1, ABR43724_1, ABR42362_1, ABR42368_1, ABR44971_1